One subsystem of Path2Models BMID000000141692, a genome-scale metabolic model of Staphylococcus epidermidis (strain ATCC 12228): 1 reaction and 3 genes.
The model assigns no subsystems; reactions are grouped by the KEGG pathway of their KEGG reaction, so a group may be only a fragment of its pathway. Arrows are two-way because the pipeline did not curate directions.

reaction | equation | compartment | EC | gene rule | PMID
(1S,2R)-1-C-(indol-3-yl)glycerol 3-phosphate D-glyceraldehyde-3-phosphate-lyase | indole + D-glyceraldehyde 3-phosphate <-> (1S,2R)-1-C-(indol-3-yl)glycerol 3-phosphate(2-) | intracellular | 4.1.2.8, 4.2.1.20 | SE1054 or MetaCyc_GCDG_1059_MONOMER or MetaCyc_GCDG_1060_MONOMER | -

Genes: SE1054, MetaCyc_GCDG_1059_MONOMER, MetaCyc_GCDG_1060_MONOMER

Subsystem: Benzoxazinoid biosynthesis